Glycerophospholipid Metabolism in Escherichia coli (part 1 of 2)
Subsystem of Escherichia coli str. K-12 substr. MG1655 (macsbio/efmviz), a genome-scale metabolic model of Escherichia coli. It holds 225 reactions and 20 genes.

1. Aldose reductase (acetol)
   Acetol cytosol + H+ + NADH → (R)-Propane-1,2-diol + NAD+  (cytosol)
   Genes: gldA [b3945]

2. Glycerophosphodiester phosphodiesterase (Glycerophosphocholine), EC 3.1.4.2, 3.1.4.46
   Sn-Glycero-3-phosphocholine + H2O → Choline + Glycerol 3-phosphate + H+  (cytosol)
   Genes: ugpQ [b3449]

3. Glycerol-3-phosphate acyltransferase (C12:0), EC 2.3.1.15
   Dodecanoyl-ACP (n-C12:0ACP) + Glycerol 3-phosphate → 1-dodecanoyl-sn-glycerol 3-phosphate + Acyl carrier protein  (cytosol)
   Genes: plsB [b4041]

4. 1-tetradecanoyl-sn-glycerol 3-phosphate O-acyltransferase (n-C12:0), EC 2.3.1.51
   1-dodecanoyl-sn-glycerol 3-phosphate + Dodecanoyl-ACP (n-C12:0ACP) → Acyl carrier protein + 1,2-didodecanoyl-sn-glycerol 3-phosphate  (cytosol)
   Genes: plsC [b3018]

5. CDP-diacylglycerol synthetase (n-C12:0), EC 2.7.7.41
   CTP + H+ + 1,2-didodecanoyl-sn-glycerol 3-phosphate → CDP-1,2-didodecanoylglycerol + Diphosphate  (cytosol)
   Genes: cdsA [b0175]

6. CDP-Diacylglycerol pyrophostatase (n-C12:0), EC 3.6.1.26
   CDP-1,2-didodecanoylglycerol + H2O → CMP + 2 H+ + 1,2-didodecanoyl-sn-glycerol 3-phosphate  (cytosol)
   Genes: cdh [b3918]

7. Phosphatidate phosphatase (n-C12:0)
   H2O + 1,2-didodecanoyl-sn-glycerol 3-phosphate → 1,2-Diacyl-sn-glycerol (didodecanoyl, n-C12:0) + Phosphate  (cytosol)
   Genes: pgpB [b1278]

8. Diacylglycerol kinase (n-C12:0)
   1,2-Diacyl-sn-glycerol (didodecanoyl, n-C12:0) + ATP → ADP + H+ + 1,2-didodecanoyl-sn-glycerol 3-phosphate  (cytosol)
   Genes: dgkA [b4042]

9. Phosphatidylglycerol synthase (n-C12:0), EC 2.7.8.5
   CDP-1,2-didodecanoylglycerol + Glycerol 3-phosphate → CMP + H+ + Phosphatidylglycerophosphate (didodecanoyl, n-C12:0)  (cytosol)
   Genes: pgsA [b1912]

10. Phosphatidylglycerol phosphate phosphatase (n-C14:0), EC 3.1.3.27
   H2O + Phosphatidylglycerophosphate (didodecanoyl, n-C12:0) → Phosphatidylglycerol (didodecanoyl, n-C12:0) + Phosphate  (cytosol)
   Genes: pgpA [b0418] or pgpB [b1278]

11. Lysophospholipase L2 (acyltransferase, 2-acyl-glycerophosphoethanolamine, n-C12:0)
   2-Acyl-sn-glycero-3-phosphoethanolamine (n-C12:0) + Phosphatidylglycerol (didodecanoyl, n-C12:0) → Acyl phosphatidylglycerol (n-C12:0) + Sn-Glycero-3-phosphoethanolamine  (cytosol)
   Genes: pldB [b3825]

12. Glycerophosphodiester phosphodiesterase (Glycerophosphoethanolamine), EC 3.1.4.2, 3.1.4.46
   Sn-Glycero-3-phosphoethanolamine + H2O → Ethanolamine + Glycerol 3-phosphate + H+  (cytosol)
   Genes: ugpQ [b3449]

13. Glycerol-3-phosphate acyltransferase (C14:0), EC 2.3.1.15
   Glycerol 3-phosphate + Myristoyl-ACP (n-C14:0ACP) → 1-tetradecanoyl-sn-glycerol 3-phosphate + Acyl carrier protein  (cytosol)
   Genes: plsB [b4041]

14. 1-tetradecanoyl-sn-glycerol 3-phosphate O-acyltransferase (n-C14:0), EC 2.3.1.51
   1-tetradecanoyl-sn-glycerol 3-phosphate + Myristoyl-ACP (n-C14:0ACP) → Acyl carrier protein + 1,2-ditetradecanoyl-sn-glycerol 3-phosphate  (cytosol)
   Genes: plsC [b3018]

15. CDP-diacylglycerol synthetase (n-C14:0), EC 2.7.7.41
   CTP + H+ + 1,2-ditetradecanoyl-sn-glycerol 3-phosphate → CDP-1,2-ditetradecanoylglycerol + Diphosphate  (cytosol)
   Genes: cdsA [b0175]

16. CDP-Diacylglycerol pyrophostatase (n-C14:0), EC 3.6.1.26
   CDP-1,2-ditetradecanoylglycerol + H2O → CMP + 2 H+ + 1,2-ditetradecanoyl-sn-glycerol 3-phosphate  (cytosol)
   Genes: cdh [b3918]

17. Phosphatidate phosphatase (n-C14:0)
   H2O + 1,2-ditetradecanoyl-sn-glycerol 3-phosphate → 1,2-Diacyl-sn-glycerol (ditetradecanoyl, n-C14:0) + Phosphate  (cytosol)
   Genes: pgpB [b1278]

18. Diacylglycerol kinase (n-C14:0)
   1,2-Diacyl-sn-glycerol (ditetradecanoyl, n-C14:0) + ATP → ADP + H+ + 1,2-ditetradecanoyl-sn-glycerol 3-phosphate  (cytosol)
   Genes: dgkA [b4042]

19. Phosphatidylglycerol synthase (n-C14:0)
   CDP-1,2-ditetradecanoylglycerol + Glycerol 3-phosphate → CMP + H+ + Phosphatidylglycerophosphate (ditetradecanoyl, n-C14:0)  (cytosol)
   Genes: pgsA [b1912]

20. Phosphatidylglycerol phosphate phosphatase (n-C14:0)
   H2O + Phosphatidylglycerophosphate (ditetradecanoyl, n-C14:0) → Phosphatidylglycerol (ditetradecanoyl, n-C14:0) + Phosphate  (cytosol)
   Genes: pgpB [b1278] or pgpA [b0418]

21. Lysophospholipase L2 (acyltransferase, 2-acyl-glycerophosphoethanolamine, n-C14:0)
   2-Acyl-sn-glycero-3-phosphoethanolamine (n-C14:0) + Phosphatidylglycerol (ditetradecanoyl, n-C14:0) → Acyl phosphatidylglycerol (n-C14:0) + Sn-Glycero-3-phosphoethanolamine  (cytosol)
   Genes: pldB [b3825]

22. Lysophospholipase L2 (acyltransferase, 2-acyl-glycerophosphoglycerol, n-C14:0)
   2-Acyl-sn-glycero-3-phosphoglycerol (n-C14:0) + Phosphatidylglycerol (ditetradecanoyl, n-C14:0) → Acyl phosphatidylglycerol (n-C14:0) + Glycerophosphoglycerol  (cytosol)
   Genes: pldB [b3825]

23. Glycerophosphodiester phosphodiesterase (Glycerophosphoglycerol), EC 3.1.4.46
   Glycerophosphoglycerol + H2O → Glycerol 3-phosphate + Glycerol + H+  (cytosol)
   Genes: ugpQ [b3449]

24. Glycerol-3-phosphate acyltransferase (C14:1), EC 2.3.1.15
   Glycerol 3-phosphate + Cis-tetradec-7-enoyl-[acyl-carrier protein] (n-C14:1) → 1-tetradec-7-enoyl-sn-glycerol 3-phosphate + Acyl carrier protein  (cytosol)
   Genes: plsB [b4041]

25. 1-tetradec-7-enoyl-sn-glycerol 3-phosphate O-acyltransferase (n-C14:1), EC 2.3.1.51
   1-tetradec-7-enoyl-sn-glycerol 3-phosphate + Cis-tetradec-7-enoyl-[acyl-carrier protein] (n-C14:1) → Acyl carrier protein + 1,2-ditetradec-7-enoyl-sn-glycerol 3-phosphate  (cytosol)
   Genes: plsC [b3018]

26. CDP-diacylglycerol synthetase (n-C14:1), EC 2.7.7.41
   CTP + H+ + 1,2-ditetradec-7-enoyl-sn-glycerol 3-phosphate → CDP-1,2-ditetradec-7-enoylglycerol + Diphosphate  (cytosol)
   Genes: cdsA [b0175]

27. CDP-Diacylglycerol pyrophostatase (n-C14:1), EC 3.6.1.26
   CDP-1,2-ditetradec-7-enoylglycerol + H2O → CMP + 2 H+ + 1,2-ditetradec-7-enoyl-sn-glycerol 3-phosphate  (cytosol)
   Genes: cdh [b3918]

28. Phosphatidate phosphatase (n-C14:1)
   H2O + 1,2-ditetradec-7-enoyl-sn-glycerol 3-phosphate → 1,2-Diacyl-sn-glycerol (ditetradec-7-enoyl, n-C14:1) + Phosphate  (cytosol)
   Genes: pgpB [b1278]

29. Diacylglycerol kinase (n-C14:1)
   1,2-Diacyl-sn-glycerol (ditetradec-7-enoyl, n-C14:1) + ATP → ADP + H+ + 1,2-ditetradec-7-enoyl-sn-glycerol 3-phosphate  (cytosol)
   Genes: dgkA [b4042]

30. Phosphatidylglycerol synthase (n-C14:1)
   CDP-1,2-ditetradec-7-enoylglycerol + Glycerol 3-phosphate → CMP + H+ + Phosphatidylglycerophosphate (ditetradec-7-enoyl, n-C14:1)  (cytosol)
   Genes: pgsA [b1912]

31. Phosphatidylglycerol phosphate phosphatase (n-C14:1)
   H2O + Phosphatidylglycerophosphate (ditetradec-7-enoyl, n-C14:1) → Phosphatidylglycerol (ditetradec-7-enoyl, n-C14:1) + Phosphate  (cytosol)
   Genes: pgpA [b0418] or pgpB [b1278]

32. Lysophospholipase L2 (acyltransferase, 2-acyl-glycerophosphoethanolamine, n-C14:1)
   2-Acyl-sn-glycero-3-phosphoethanolamine (n-C14:1) + Phosphatidylglycerol (ditetradec-7-enoyl, n-C14:1) → Acyl phosphatidylglycerol (n-C14:1) + Sn-Glycero-3-phosphoethanolamine  (cytosol)
   Genes: pldB [b3825]

33. Lysophospholipase L2 (acyltransferase, 2-acyl-glycerophosphoglycerol, n-C14:1)
   2-Acyl-sn-glycero-3-phosphoglycerol (n-C14:1) + Phosphatidylglycerol (ditetradec-7-enoyl, n-C14:1) → Acyl phosphatidylglycerol (n-C14:1) + Glycerophosphoglycerol  (cytosol)
   Genes: pldB [b3825]

34. Phosphatidylserine syntase (n-C14:1)
   CDP-1,2-ditetradec-7-enoylglycerol + L-Serine → CMP + H+ + Phosphatidylserine (ditetradec-7-enoyl, n-C14:1)  (cytosol)
   Genes: pssA [b2585]

35. Phosphatidylserine decarboxylase (n-C14:1)
   H+ + Phosphatidylserine (ditetradec-7-enoyl, n-C14:1) → CO2 + Phosphatidylethanolamine (ditetradec-7-enoyl, n-C14:1)  (cytosol)
   Genes: psd [b4160]

36. Glycerol-3-phosphate acyltransferase (C16:0), EC 2.3.1.15
   Glycerol 3-phosphate + Palmitoyl-ACP (n-C16:0ACP) → 1-hexadecanoyl-sn-glycerol 3-phosphate + Acyl carrier protein  (cytosol)
   Genes: plsB [b4041]

37. 1-hexadecanoyl-sn-glycerol 3-phosphate O-acyltransferase (n-C16:0), EC 2.3.1.51
   1-hexadecanoyl-sn-glycerol 3-phosphate + Palmitoyl-ACP (n-C16:0ACP) → Acyl carrier protein + 1,2-dihexadecanoyl-sn-glycerol 3-phosphate  (cytosol)
   Genes: plsC [b3018]

38. CDP-diacylglycerol synthetase (n-C16:0), EC 2.7.7.41
   CTP + H+ + 1,2-dihexadecanoyl-sn-glycerol 3-phosphate → CDP-1,2-dihexadecanoylglycerol + Diphosphate  (cytosol)
   Genes: cdsA [b0175]

39. CDP-Diacylglycerol pyrophostatase (n-C16:0), EC 3.6.1.26
   CDP-1,2-dihexadecanoylglycerol + H2O → CMP + 2 H+ + 1,2-dihexadecanoyl-sn-glycerol 3-phosphate  (cytosol)
   Genes: cdh [b3918]

40. Phosphatidate phosphatase (n-C16:0), EC 3.1.3.4
   H2O + 1,2-dihexadecanoyl-sn-glycerol 3-phosphate → 1,2-Diacyl-sn-glycerol (dihexadecanoyl, n-C16:0) + Phosphate  (cytosol)
   Genes: pgpB [b1278]

41. Diacylglycerol kinase (n-C16:0), EC 2.7.1.107
   1,2-Diacyl-sn-glycerol (dihexadecanoyl, n-C16:0) + ATP → ADP + H+ + 1,2-dihexadecanoyl-sn-glycerol 3-phosphate  (cytosol)
   Genes: dgkA [b4042]

42. Phosphatidylglycerol synthase (n-C16:0), EC 2.7.8.5
   CDP-1,2-dihexadecanoylglycerol + Glycerol 3-phosphate → CMP + H+ + Phosphatidylglycerophosphate (dihexadecanoyl, n-C16:0)  (cytosol)
   Genes: pgsA [b1912]

43. Phosphatidylglycerol phosphate phosphatase (n-C16:0), EC 3.1.3.27
   H2O + Phosphatidylglycerophosphate (dihexadecanoyl, n-C16:0) → Phosphatidylglycerol (dihexadecanoyl, n-C16:0) + Phosphate  (cytosol)
   Genes: pgpA [b0418] or pgpB [b1278]

44. Lysophospholipase L2 (acyltransferase, 2-acyl-glycerophosphoethanolamine, n-C16:0)
   2-Acyl-sn-glycero-3-phosphoethanolamine (n-C16:0) + Phosphatidylglycerol (dihexadecanoyl, n-C16:0) → Acyl phosphatidylglycerol (n-C16:0) + Sn-Glycero-3-phosphoethanolamine  (cytosol)
   Genes: pldB [b3825]

45. Lysophospholipase L2 (acyltransferase, 2-acyl-glycerophosphoglycerol, n-C16:0)
   2-Acyl-sn-glycero-3-phosphoglycerol (n-C16:0) + Phosphatidylglycerol (dihexadecanoyl, n-C16:0) → Acyl phosphatidylglycerol (n-C16:0) + Glycerophosphoglycerol  (cytosol)
   Genes: pldB [b3825]

46. Phosphatidylserine syntase (n-C16:0), EC 2.7.8.8
   CDP-1,2-dihexadecanoylglycerol + L-Serine → CMP + H+ + Phosphatidylserine (dihexadecanoyl, n-C16:0)  (cytosol)
   Genes: pssA [b2585]

47. Phosphatidylserine decarboxylase (n-C16:0), EC 4.1.1.65
   H+ + Phosphatidylserine (dihexadecanoyl, n-C16:0) → CO2 + Phosphatidylethanolamine (dihexadecanoyl, n-C16:0)  (cytosol)
   Genes: psd [b4160]

48. Glycerol-3-phosphate acyltransferase (C16:1), EC 2.3.1.15
   Glycerol 3-phosphate + Cis-hexadec-9-enoyl-[acyl-carrier protein] (n-C16:1) → 1-hexadec-9-enoyl-sn-glycerol 3-phosphate + Acyl carrier protein  (cytosol)
   Genes: plsB [b4041]

49. 1-hexadec-7-enoyl-sn-glycerol 3-phosphate O-acyltransferase (n-C16:1), EC 2.3.1.51
   1-hexadec-9-enoyl-sn-glycerol 3-phosphate + Cis-hexadec-9-enoyl-[acyl-carrier protein] (n-C16:1) → Acyl carrier protein + 1,2-dihexadec-9-enoyl-sn-glycerol 3-phosphate  (cytosol)
   Genes: plsC [b3018]

50. CDP-diacylglycerol synthetase (n-C16:1), EC 2.7.7.41
   CTP + H+ + 1,2-dihexadec-9-enoyl-sn-glycerol 3-phosphate → CDP-1,2-dihexadec-9-enoylglycerol + Diphosphate  (cytosol)
   Genes: cdsA [b0175]

51. CDP-Diacylglycerol pyrophostatase (n-C16:1), EC 3.6.1.26
   CDP-1,2-dihexadec-9-enoylglycerol + H2O → CMP + 2 H+ + 1,2-dihexadec-9-enoyl-sn-glycerol 3-phosphate  (cytosol)
   Genes: cdh [b3918]

52. Phosphatidate phosphatase (n-C16:1)
   H2O + 1,2-dihexadec-9-enoyl-sn-glycerol 3-phosphate → 1,2-Diacyl-sn-glycerol (dihexadec-9-enoyl, n-C16:1) + Phosphate  (cytosol)
   Genes: pgpB [b1278]

53. Diacylglycerol kinase (n-C16:1)
   1,2-Diacyl-sn-glycerol (dihexadec-9-enoyl, n-C16:1) + ATP → ADP + H+ + 1,2-dihexadec-9-enoyl-sn-glycerol 3-phosphate  (cytosol)
   Genes: dgkA [b4042]

54. Phosphatidylglycerol synthase (n-C16:1), EC 2.7.8.5
   CDP-1,2-dihexadec-9-enoylglycerol + Glycerol 3-phosphate → CMP + H+ + Phosphatidylglycerophosphate (dihexadec-9-enoyl, n-C16:1)  (cytosol)
   Genes: pgsA [b1912]

55. Phosphatidylglycerol phosphate phosphatase (n-C16:1), EC 3.1.3.27
   H2O + Phosphatidylglycerophosphate (dihexadec-9-enoyl, n-C16:1) → Phosphatidylglycerol (dihexadec-9-enoyl, n-C16:1) + Phosphate  (cytosol)
   Genes: pgpB [b1278] or pgpA [b0418]

56. Cyclopropane fatty acid synthase (Phosphatidylglycerol, n-C16:0), EC 2.1.1.79
   2 S-Adenosyl-L-methionine + Phosphatidylglycerol (dihexadec-9-enoyl, n-C16:1) → 2 S-Adenosyl-L-homocysteine + Cyclopropane phosphatidylglycerol (dihexadec-9,10-cyclo-anoyl, n-C16:0 cyclo) + 2 H+  (cytosol)
   Genes: cfa [b1661]

57. Lysophospholipase L2 (acyltransferase, 2-acyl-glycerophosphoethanolamine, n-C16:1)
   2-Acyl-sn-glycero-3-phosphoethanolamine (n-C16:1) + Phosphatidylglycerol (dihexadec-9-enoyl, n-C16:1) → Acyl phosphatidylglycerol (n-C16:1) + Sn-Glycero-3-phosphoethanolamine  (cytosol)
   Genes: pldB [b3825]

58. Lysophospholipase L2 (acyltransferase, 2-acyl-glycerophosphoglycerol, n-C16:1)
   2-Acyl-sn-glycero-3-phosphoglycerol (n-C16:1) + Phosphatidylglycerol (dihexadec-9-enoyl, n-C16:1) → Acyl phosphatidylglycerol (n-C16:1) + Glycerophosphoglycerol  (cytosol)
   Genes: pldB [b3825]

59. Phosphatidylserine syntase (n-C16:1), EC 2.7.8.8
   CDP-1,2-dihexadec-9-enoylglycerol + L-Serine → CMP + H+ + Phosphatidylserine (dihexadec-9-enoyl, n-C16:1)  (cytosol)
   Genes: pssA [b2585]

60. Phosphatidylserine decarboxylase (n-C16:1), EC 4.1.1.65
   H+ + Phosphatidylserine (dihexadec-9-enoyl, n-C16:1) → CO2 + Phosphatidylethanolamine (dihexadec-9enoyl, n-C16:1)  (cytosol)
   Genes: psd [b4160]

61. Cyclopropane fatty acid synthase (Phosphatidylethanolamine, n-C16:0), EC 2.1.1.79
   2 S-Adenosyl-L-methionine + Phosphatidylethanolamine (dihexadec-9enoyl, n-C16:1) → 2 S-Adenosyl-L-homocysteine + Cyclopropane phosphatidylethanolamine (dihexadec-9,10-cyclo-anoyl, n-C16:0 cyclo) + 2 H+  (cytosol)
   Genes: cfa [b1661]

62. Glycerol-3-phosphate acyltransferase (C18:0), EC 2.3.1.15
   Glycerol 3-phosphate + Octadecanoyl-ACP (n-C18:0ACP) → 1-octadecanoyl-sn-glycerol 3-phosphate + Acyl carrier protein  (cytosol)
   Genes: plsB [b4041]

63. 1-octadecanoyl-sn-glycerol 3-phosphate O-acyltransferase (n-C18:0), EC 2.3.1.51
   1-octadecanoyl-sn-glycerol 3-phosphate + Octadecanoyl-ACP (n-C18:0ACP) → Acyl carrier protein + 1,2-dioctadecanoyl-sn-glycerol 3-phosphate  (cytosol)
   Genes: plsC [b3018]

64. CDP-diacylglycerol synthetase (n-C18:0), EC 2.7.7.41
   CTP + H+ + 1,2-dioctadecanoyl-sn-glycerol 3-phosphate → CDP-1,2-dioctadecanoylglycerol + Diphosphate  (cytosol)
   Genes: cdsA [b0175]

65. CDP-Diacylglycerol pyrophostatase (n-C18:0), EC 3.6.1.26
   CDP-1,2-dioctadecanoylglycerol + H2O → CMP + 2 H+ + 1,2-dioctadecanoyl-sn-glycerol 3-phosphate  (cytosol)
   Genes: cdh [b3918]

66. Phosphatidate phosphatase (n-C18:0)
   H2O + 1,2-dioctadecanoyl-sn-glycerol 3-phosphate → 1,2-Diacyl-sn-glycerol (dioctadecanoyl, n-C18:0) + Phosphate  (cytosol)
   Genes: pgpB [b1278]

67. Diacylglycerol kinase (n-C18:0)
   1,2-Diacyl-sn-glycerol (dioctadecanoyl, n-C18:0) + ATP → ADP + H+ + 1,2-dioctadecanoyl-sn-glycerol 3-phosphate  (cytosol)
   Genes: dgkA [b4042]

68. Phosphatidylglycerol synthase (n-C18:0), EC 2.7.8.5
   CDP-1,2-dioctadecanoylglycerol + Glycerol 3-phosphate → CMP + H+ + Phosphatidylglycerophosphate (dioctadecanoyl, n-C18:0)  (cytosol)
   Genes: pgsA [b1912]

69. Phosphatidylglycerol phosphate phosphatase (n-C18:0), EC 3.1.3.27
   H2O + Phosphatidylglycerophosphate (dioctadecanoyl, n-C18:0) → Phosphatidylglycerol (dioctadecanoyl, n-C18:0) + Phosphate  (cytosol)
   Genes: pgpA [b0418] or pgpB [b1278]

70. Lysophospholipase L2 (acyltransferase, 2-acyl-glycerophosphoethanolamine, n-C18:0)
   2-Acyl-sn-glycero-3-phosphoethanolamine (n-C18:0) + Phosphatidylglycerol (dioctadecanoyl, n-C18:0) → Acyl phosphatidylglycerol (n-C18:0) + Sn-Glycero-3-phosphoethanolamine  (cytosol)
   Genes: pldB [b3825]

71. Lysophospholipase L2 (acyltransferase, 2-acyl-glycerophosphoglycerol, n-C18:0)
   2-Acyl-sn-glycero-3-phosphoglycerol (n-C18:0) + Phosphatidylglycerol (dioctadecanoyl, n-C18:0) → Acyl phosphatidylglycerol (n-C18:0) + Glycerophosphoglycerol  (cytosol)
   Genes: pldB [b3825]

72. Phosphatidylserine syntase (n-C18:0), EC 2.7.8.8
   CDP-1,2-dioctadecanoylglycerol + L-Serine → CMP + H+ + Phosphatidylserine (dioctadecanoyl, n-C18:0)  (cytosol)
   Genes: pssA [b2585]

73. Phosphatidylserine decarboxylase (n-C18:0), EC 4.1.1.65
   H+ + Phosphatidylserine (dioctadecanoyl, n-C18:0) → CO2 + Phosphatidylethanolamine (dioctadecanoyl, n-C18:0)  (cytosol)
   Genes: psd [b4160]

74. Glycerol-3-phosphate acyltransferase (C18:1), EC 2.3.1.15
   Glycerol 3-phosphate + Cis-octadec-11-enoyl-[acyl-carrier protein] (n-C18:1) → 1-octadec-11-enoyl-sn-glycerol 3-phosphate + Acyl carrier protein  (cytosol)
   Genes: plsB [b4041]

75. 1-octadec-7-enoyl-sn-glycerol 3-phosphate O-acyltransferase (n-C18:1), EC 2.3.1.51
   1-octadec-11-enoyl-sn-glycerol 3-phosphate + Cis-octadec-11-enoyl-[acyl-carrier protein] (n-C18:1) → Acyl carrier protein + 1,2-dioctadec-11-enoyl-sn-glycerol 3-phosphate  (cytosol)
   Genes: plsC [b3018]

76. CDP-diacylglycerol synthetase (n-C18:1), EC 2.7.7.41
   CTP + H+ + 1,2-dioctadec-11-enoyl-sn-glycerol 3-phosphate → CDP-1,2-dioctadec-11-enoylglycerol + Diphosphate  (cytosol)
   Genes: cdsA [b0175]

77. CDP-Diacylglycerol pyrophostatase (n-C18:1), EC 3.6.1.26
   CDP-1,2-dioctadec-11-enoylglycerol + H2O → CMP + 2 H+ + 1,2-dioctadec-11-enoyl-sn-glycerol 3-phosphate  (cytosol)
   Genes: cdh [b3918]

78. Phosphatidate phosphatase (n-C18:1)
   H2O + 1,2-dioctadec-11-enoyl-sn-glycerol 3-phosphate → 1,2-Diacyl-sn-glycerol (dioctadec-11-enoyl, n-C18:1) + Phosphate  (cytosol)
   Genes: pgpB [b1278]

79. Diacylglycerol kinase (n-C18:1)
   1,2-Diacyl-sn-glycerol (dioctadec-11-enoyl, n-C18:1) + ATP → ADP + H+ + 1,2-dioctadec-11-enoyl-sn-glycerol 3-phosphate  (cytosol)
   Genes: dgkA [b4042]

80. Phosphatidylglycerol synthase (n-C18:1), EC 2.7.8.5
   CDP-1,2-dioctadec-11-enoylglycerol + Glycerol 3-phosphate → CMP + H+ + Phosphatidylglycerophosphate (dioctadec-11-enoyl, n-C18:1)  (cytosol)
   Genes: pgsA [b1912]

81. Phosphatidylglycerol phosphate phosphatase (n-C18:1), EC 3.1.3.27
   H2O + Phosphatidylglycerophosphate (dioctadec-11-enoyl, n-C18:1) → Phosphatidylglycerol (dioctadec-11-enoyl, n-C18:1) + Phosphate  (cytosol)
   Genes: pgpB [b1278] or pgpA [b0418]

82. Cyclopropane fatty acid synthase (Phosphatidylglycerol, n-C18:0), EC 2.1.1.79
   2 S-Adenosyl-L-methionine + Phosphatidylglycerol (dioctadec-11-enoyl, n-C18:1) → 2 S-Adenosyl-L-homocysteine + Cyclopropane phosphatidylglycerol (dioctadec-11,12-cyclo-anoyl, n-C18:0 cyclo) + 2 H+  (cytosol)
   Genes: cfa [b1661]

83. Lysophospholipase L2 (acyltransferase, 2-acyl-glycerophosphoethanolamine, n-C18:1)
   2-Acyl-sn-glycero-3-phosphoethanolamine (n-C18:1) + Phosphatidylglycerol (dioctadec-11-enoyl, n-C18:1) → Acyl phosphatidylglycerol (n-C18:1) + Sn-Glycero-3-phosphoethanolamine  (cytosol)
   Genes: pldB [b3825]

84. Lysophospholipase L2 (acyltransferase, 2-acyl-glycerophosphoglycerol, n-C18:1)
   2-Acyl-sn-glycero-3-phosphoglycerol (n-C18:1) + Phosphatidylglycerol (dioctadec-11-enoyl, n-C18:1) → Acyl phosphatidylglycerol (n-C18:1) + Glycerophosphoglycerol  (cytosol)
   Genes: pldB [b3825]

85. Phosphatidylserine syntase (n-C18:1), EC 2.7.8.8
   CDP-1,2-dioctadec-11-enoylglycerol + L-Serine → CMP + H+ + Phosphatidylserine (dioctadec-11-enoyl, n-C18:1)  (cytosol)
   Genes: pssA [b2585]

86. Phosphatidylserine decarboxylase (n-C18:1), EC 4.1.1.65
   H+ + Phosphatidylserine (dioctadec-11-enoyl, n-C18:1) → CO2 + Phosphatidylethanolamine (dioctadec-11-enoyl, n-C18:1)  (cytosol)
   Genes: psd [b4160]

87. Cyclopropane fatty acid synthase (Phosphatidylethanolamine, n-C18:0), EC 2.1.1.79
   2 S-Adenosyl-L-methionine + Phosphatidylethanolamine (dioctadec-11-enoyl, n-C18:1) → 2 S-Adenosyl-L-homocysteine + Cyclopropane phosphatidylethanolamine (dioctadec-11,12-cyclo-anoyl, n-C18:0 cyclo) + 2 H+  (cytosol)
   Genes: cfa [b1661]

88. Phosphatidylserine syntase (n-C14:0)
   CDP-1,2-ditetradecanoylglycerol + L-Serine → CMP + H+ + Phosphatidylserine (ditetradecanoyl, n-C14:0)  (cytosol)
   Genes: pssA [b2585]

89. Phosphatidylserine decarboxylase (n-C14:0)
   H+ + Phosphatidylserine (ditetradecanoyl, n-C14:0) → CO2 + Phosphatidylethanolamine (ditetradecanoyl, n-C14:0)  (cytosol)
   Genes: psd [b4160]

90. Lysophospholipase L2 (acyltransferase, 2-acyl-glycerophosphoglycerol, n-C12:0)
   2-Acyl-sn-glycero-3-phosphoglycerol (n-C12:0) + Phosphatidylglycerol (didodecanoyl, n-C12:0) → Acyl phosphatidylglycerol (n-C12:0) + Glycerophosphoglycerol  (cytosol)
   Genes: pldB [b3825]

91. Phosphatidylserine syntase (n-C12:0), EC 2.7.8.8
   CDP-1,2-didodecanoylglycerol + L-Serine → CMP + H+ + Phosphatidylserine (didodecanoyl, n-C12:0)  (cytosol)
   Genes: pssA [b2585]

92. Phosphatidylserine decarboxylase (n-C12:0), EC 4.1.1.65
   H+ + Phosphatidylserine (didodecanoyl, n-C12:0) → CO2 + Phosphatidylethanolamine (didodecanoyl, n-C12:0)  (cytosol)
   Genes: psd [b4160]

93. Glycerophosphodiester phosphodiesterase (Glycerophosphocholine), EC 3.1.4.2, 3.1.4.46
   Sn-Glycero-3-phosphocholine + H2O → Choline + Glycerol 3-phosphate + H+  (periplasm)
   Genes: glpQ [b2239]

94. Glycerophosphodiester phosphodiesterase (Glycerophosphoserine), EC 3.1.4.46
   Glycerophosphoserine + H2O → Glycerol 3-phosphate + H+ + L-Serine  (cytosol)
   Genes: ugpQ [b3449]

95. Glycerophosphodiester phosphodiesterase (Glycerophosphoserine), EC 3.1.4.46
   Glycerophosphoserine + H2O → Glycerol 3-phosphate + H+ + L-Serine  (periplasm)
   Genes: glpQ [b2239]

96. Glycerophosphodiester phosphodiesterase (Glycerophosphoinositol), EC 3.1.4.44
   Sn-Glycero-3-phospho-1-inositol + H2O → Glycerol 3-phosphate + H+ + Myo-Inositol  (cytosol)
   Genes: ugpQ [b3449]

97. Glycerophosphodiester phosphodiesterase (Glycerophosphoinositol), EC 3.1.4.44
   Sn-Glycero-3-phospho-1-inositol + H2O → Glycerol 3-phosphate + H+ + Myo-Inositol  (periplasm)
   Genes: glpQ [b2239]

98. Lysophospholipase L2 (2-acylglycerophosphotidate, n-C12:0), EC 3.1.1.5
   2-dodecanoyl-sn-glycerol 3-phosphate + H2O → Dodecanoate (n-C12:0) + Glycerol 3-phosphate + 2 H+  (cytosol)
   Genes: pldB [b3825]

99. 2-acyl-glycerophospho-ethanolamine acyltransferase (n-C12:0)
   2-Acyl-sn-glycero-3-phosphoethanolamine (n-C12:0) + ATP + Dodecanoate (n-C12:0) → AMP + Phosphatidylethanolamine (didodecanoyl, n-C12:0) + Diphosphate  (cytosol)
   Genes: aas [b2836]

100. 2-acyl-glycerophospho-glycerol acyltransferase (n-C12:0)
   2-Acyl-sn-glycero-3-phosphoglycerol (n-C12:0) + ATP + Dodecanoate (n-C12:0) → AMP + Phosphatidylglycerol (didodecanoyl, n-C12:0) + Diphosphate  (cytosol)
   Genes: aas [b2836]

101. Lysophospholipase L2 (2-acylglycerophosphotidate, n-C14:0), EC 3.1.1.5
   2-tetradecanoyl-sn-glycerol 3-phosphate + H2O → Glycerol 3-phosphate + 2 H+ + Tetradecanoate (n-C14:0)  (cytosol)
   Genes: pldB [b3825]

102. 2-acyl-glycerophospho-ethanolamine acyltransferase (n-C14:0)
   2-Acyl-sn-glycero-3-phosphoethanolamine (n-C14:0) + ATP + Tetradecanoate (n-C14:0) → AMP + Phosphatidylethanolamine (ditetradecanoyl, n-C14:0) + Diphosphate  (cytosol)
   Genes: aas [b2836]

103. 2-acyl-glycerophospho-glycerol acyltransferase (n-C14:0)
   2-Acyl-sn-glycero-3-phosphoglycerol (n-C14:0) + ATP + Tetradecanoate (n-C14:0) → AMP + Phosphatidylglycerol (ditetradecanoyl, n-C14:0) + Diphosphate  (cytosol)
   Genes: aas [b2836]

104. Lysophospholipase L2 (2-acylglycerophosphotidate, n-C14:1), EC 3.1.1.5
   2-tetradec-7-enoyl-sn-glycerol 3-phosphate + H2O → Glycerol 3-phosphate + 2 H+ + Tetradecenoate (n-C14:1)  (cytosol)
   Genes: pldB [b3825]

105. 2-acyl-glycerophospho-ethanolamine acyltransferase (n-C14:1)
   2-Acyl-sn-glycero-3-phosphoethanolamine (n-C14:1) + ATP + Tetradecenoate (n-C14:1) → AMP + Phosphatidylethanolamine (ditetradec-7-enoyl, n-C14:1) + Diphosphate  (cytosol)
   Genes: aas [b2836]

106. 2-acyl-glycerophospho-glycerol acyltransferase (n-C14:1)
   2-Acyl-sn-glycero-3-phosphoglycerol (n-C14:1) + ATP + Tetradecenoate (n-C14:1) → AMP + Phosphatidylglycerol (ditetradec-7-enoyl, n-C14:1) + Diphosphate  (cytosol)
   Genes: aas [b2836]

107. Lysophospholipase L2 (2-acylglycerophosphotidate, n-C16:0), EC 3.1.1.5
   2-hexadecanoyl-sn-glycerol 3-phosphate + H2O → Glycerol 3-phosphate + 2 H+ + Hexadecanoate (n-C16:0)  (cytosol)
   Genes: pldB [b3825]

108. 2-acyl-glycerophospho-ethanolamine acyltransferase (n-C16:0), EC 2.3.1.40
   2-Acyl-sn-glycero-3-phosphoethanolamine (n-C16:0) + ATP + Hexadecanoate (n-C16:0) → AMP + Phosphatidylethanolamine (dihexadecanoyl, n-C16:0) + Diphosphate  (cytosol)
   Genes: aas [b2836]

109. 2-acyl-glycerophospho-glycerol acyltransferase (n-C16:0)
   2-Acyl-sn-glycero-3-phosphoglycerol (n-C16:0) + ATP + Hexadecanoate (n-C16:0) → AMP + Phosphatidylglycerol (dihexadecanoyl, n-C16:0) + Diphosphate  (cytosol)
   Genes: aas [b2836]

110. Lysophospholipase L2 (2-acylglycerophosphotidate, n-C16:1)
   2-hexadec-9-enoyl-sn-glycerol 3-phosphate + H2O → Glycerol 3-phosphate + 2 H+ + Hexadecenoate (n-C16:1)  (cytosol)
   Genes: pldB [b3825]

111. 2-acyl-glycerophospho-ethanolamine acyltransferase (n-C16:1)
   2-Acyl-sn-glycero-3-phosphoethanolamine (n-C16:1) + ATP + Hexadecenoate (n-C16:1) → AMP + Phosphatidylethanolamine (dihexadec-9enoyl, n-C16:1) + Diphosphate  (cytosol)
   Genes: aas [b2836]

112. 2-acyl-glycerophospho-glycerol acyltransferase (n-C16:1)
   2-Acyl-sn-glycero-3-phosphoglycerol (n-C16:1) + ATP + Hexadecenoate (n-C16:1) → AMP + Phosphatidylglycerol (dihexadec-9-enoyl, n-C16:1) + Diphosphate  (cytosol)
   Genes: aas [b2836]

113. Lysophospholipase L2 (2-acylglycerophosphotidate, n-C18:0), EC 3.1.1.5
   2-octadecanoyl-sn-glycerol 3-phosphate + H2O → Glycerol 3-phosphate + 2 H+ + Octadecanoate (n-C18:0)  (cytosol)
   Genes: pldB [b3825]

114. 2-acyl-glycerophospho-ethanolamine acyltransferase (n-C18:0), EC 2.3.1.40
   2-Acyl-sn-glycero-3-phosphoethanolamine (n-C18:0) + ATP + Octadecanoate (n-C18:0) → AMP + Phosphatidylethanolamine (dioctadecanoyl, n-C18:0) + Diphosphate  (cytosol)
   Genes: aas [b2836]